Metabolite Repair in an organism or community that the file does not name
Subsystem of SRR9274770.asm1 (Gibbons-Lab/2021_microbiome_course_data), a genome-scale metabolic model of an organism or community that the file does not name. It holds 8 reactions and 2 genes.
The model file names no subsystems; reactions are grouped by the subsystem or pathway that their identifiers have in BiGG, VMH, KEGG or MetaCyc, so a group may be only a fragment of its pathway.

reaction | equation | compartment | EC | gene rule | PMID
NADHHR: NADH hydratase | H2O + Nicotinamide adenine dinucleotide - reduced → (R)-NADHX | cytosol | - | k79_287_11 (can also be spontaneous) | -
NADHXE: NADHX epimerase | Adenosine 5'-(3-{5-[(2S)-5-carbamoyl-2-hydroxy-3,4-dihydropyridin-1-yl]-5-deoxy-?-D-ribofuranosyl} dihydrogen diphosphate) ⇌ (R)-NADHX | cytosol | - | k79_265_75 | -
NADHHS: NADH hydratase | H2O + Nicotinamide adenine dinucleotide - reduced → Adenosine 5'-(3-{5-[(2S)-5-carbamoyl-2-hydroxy-3,4-dihydropyridin-1-yl]-5-deoxy-?-D-ribofuranosyl} dihydrogen diphosphate) | cytosol | - | k79_287_11 (can also be spontaneous) | -
NADHXD: NADHX dehydratase | ADP + Adenosine 5'-(3-{5-[(2S)-5-carbamoyl-2-hydroxy-3,4-dihydropyridin-1-yl]-5-deoxy-?-D-ribofuranosyl} dihydrogen diphosphate) → AMP + H+ + Nicotinamide adenine dinucleotide - reduced + Phosphate | cytosol | - | k79_265_75 | -
NADPHHR: NADPH hydratase | H2O + Nicotinamide adenine dinucleotide phosphate - reduced → (R)-NADPHX | cytosol | - | k79_287_11 (can also be spontaneous) | -
NADPHXE: NADPHX epimerase | (R)-NADPHX ⇌ (S)-NADPHX | cytosol | - | k79_265_75 | -
NADPHXD: NADPHX dehydratase | ADP + (S)-NADPHX → AMP + H+ + Nicotinamide adenine dinucleotide phosphate - reduced + Phosphate | cytosol | - | k79_265_75 | -
NADPHHS: NADPH hydratase | H2O + Nicotinamide adenine dinucleotide phosphate - reduced → (S)-NADPHX | cytosol | - | k79_287_11 (can also be spontaneous) | -

Genes: k79_287_11, k79_265_75